genome-scale metabolic model for Pseudomonas aeruginosa PAO1 (medeirosfilho1/Integration-paeruginosa): Pentose and glucuronate interconversions
Organism: Pseudomonas aeruginosa PAO1
3 reactions and 16 genes.

reaction | equation | compartment | EC | gene rule | PMID
UDPglucose:NAD+ oxidoreductase | H2O + 2 NAD + UDP-glucose => 2 NADH + 3 H+ + UDPglucuronate | cytosol | 1.1.1.22 | (PA2022) or (PA3559) | -
ATP:D-xylulose 5-phosphotransferase | ATP + D-Lyxulose => ADP + D-Xylulose5-phosphate | cytosol | 2.7.1.17 | mtlY | -
2,5-Dioxopentanoate:NADP+ 5-oxidoreductase (cytoplasm) | H2O + NADP + 2,5-Dioxopentanoate => NADPH + 2-Oxoglutarate + 2 H+ | cytosol | 1.2.1.26, 1.2.1.3 | (PA0219) or (PA0366) or (PA0747) or (PA1027) or (PA1601) or (PA2125) or (PA2217) or (PA2378) or (PA3504) or (PA4073) or (PA4189) or (PA4899) or (PA5312) | -

Genes: PA2022, PA3559, mtlY, PA0219, PA0366, PA0747, PA1027, PA1601, PA2125, PA2217, PA2378, PA3504, PA4073, PA4189, PA4899, PA5312